Nicotinic acid pathway in Pseudomonas putida KT2440
Subsystem of iJN746 (SBRG/bigg_models), a genome-scale metabolic model of Pseudomonas putida KT2440. It holds 6 reactions.

1. Nicotinic acid 6 Hydroxylase
   0.5 O2 + Nicotinate => 6-Hydroxynicotinate  (cytosol)

2. 6 hydroxynicotinic acid monooxygenase, EC 1.14.13.114
   6-Hydroxynicotinate + O2 + 2 H+ + NADH => NAD+ + H2O + CO2 + 2,5-Dihydroxypyridine  (cytosol)

3. 2 5 dihydroxypyridine dioxygenase, EC 1.13.11.9
   O2 + 2,5-Dihydroxypyridine => N-Formyl maleamic acid + H+  (cytosol)

4. N Formyl maleate deformylase, EC 3.5.1.106
   H2O + N-Formyl maleamic acid => Formate + H+ + Maleamate  (cytosol)

5. MALMDA, EC 3.5.1.107
   H2O + Maleamate => H+ + Maleate + Ammonia  (cytosol)

6. Maleate cis trans isomerase, EC 5.2.1.1
   Maleate <=> Fumarate  (cytosol)